Phenazine biosynthesis - Pseudomonas sp. TCU-HL1
KEGG pathway pset00405
Organism: Pseudomonas sp. TCU-HL1 (Prokaryotes > Bacteria > other Gammaproteobacteria > Pseudomonas)
Derived from the reference map by orthology, which does not show that the pathway is active here.
Class: Metabolism > Biosynthesis of other secondary metabolites

## Reactions
Chorismate => 2-Amino-2-deoxyisochorismate. 2-Amino-2-deoxyisochorismate + L-Glutamate <=> Chorismate + L-Glutamine (R08956, EC 2.6.1.86). Catalysed by 2-amino-4-deoxychorismate synthase: THL1_3622.
2-Amino-2-deoxyisochorismate => (5S,6S)-6-Amino-5-hydroxycyclohexa-1,3-diene-1-carboxylate. 2-Amino-2-deoxyisochorismate + H2O <=> (5S,6S)-6-Amino-5-hydroxycyclohexa-1,3-diene-1-carboxylate + Pyruvate (R11463, EC 3.3.2.15). Catalysed by trans-2,3-dihydro-3-hydroxyanthranilic acid synthase: THL1_3621.
Chorismate => Anthranilate. Chorismate + L-Glutamine <=> Anthranilate + Pyruvate + L-Glutamate (R00986, EC 4.1.3.27). Catalysed by anthranilate synthase component I: THL1_534; anthranilate synthase component II: THL1_668.
